# Fatty acid metabolism - Mycobacterium lentiflavum
KEGG pathway mlw01212
Organism: Mycobacterium lentiflavum (Prokaryotes > Bacteria > Actinomycetota > Mycobacterium)
Derived from the reference map by orthology, which does not show that the pathway is active here.
Class: Pathway map

## Fatty acid biosynthesis, elongation (module M00083, complete in this genome)
Step 1: Acetyl-[acyl-carrier protein] + Malonyl-[acyl-carrier protein] => Acetoacetyl-[acp]. Acetyl-[acyl-carrier protein] + Malonyl-[acyl-carrier protein] <=> Acetoacetyl-[acp] + CO2 + Acyl-carrier protein (R04355, EC 2.3.1.-). Catalysed by fatty acid synthase, bacteria type: MJO58_19460.
Step 2: Acetoacetyl-[acp] => (3R)-3-Hydroxybutanoyl-[acyl-carrier protein]. (3R)-3-Hydroxybutanoyl-[acyl-carrier protein] + NADP+ <=> Acetoacetyl-[acp] + NADPH + H+ (R04533, EC 1.1.1.100, 2.3.1.-). Catalysed by 3-oxoacyl-[acyl-carrier protein] reductase: MJO58_01010, MJO58_02350, MJO58_04085, MJO58_06475, MJO58_15755, fabG (MJO58_19900), MJO58_20305, MJO58_25025; fatty acid synthase, bacteria type: MJO58_19460.
Step 3: (3R)-3-Hydroxybutanoyl-[acyl-carrier protein] => But-2-enoyl-[acyl-carrier protein]. (3R)-3-Hydroxybutanoyl-[acyl-carrier protein] <=> But-2-enoyl-[acyl-carrier protein] + H2O (R04428, EC 2.3.1.-). Catalysed by fatty acid synthase, bacteria type: MJO58_19460.
Step 4: But-2-enoyl-[acyl-carrier protein] => Butyryl-[acp]. Butyryl-[acp] + NAD+ <=> But-2-enoyl-[acyl-carrier protein] + NADH + H+ (R04429, EC 1.3.1.9, 2.3.1.-). Catalysed by enoyl-[acyl-carrier protein] reductase II: MJO58_14525; fatty acid synthase, bacteria type: MJO58_19460.
Step 5: Butyryl-[acp] + Malonyl-[acyl-carrier protein] => 3-Oxohexanoyl-[acp]. Butyryl-[acp] + Malonyl-[acyl-carrier protein] <=> 3-Oxohexanoyl-[acp] + CO2 + Acyl-carrier protein (R04952, EC 2.3.1.-). Catalysed by fatty acid synthase, bacteria type: MJO58_19460.
Step 6: 3-Oxohexanoyl-[acp] => (3R)-3-Hydroxyhexanoyl-[acyl-carrier protein]. (3R)-3-Hydroxyhexanoyl-[acyl-carrier protein] + NADP+ <=> 3-Oxohexanoyl-[acp] + NADPH + H+ (R04953, EC 1.1.1.100, 2.3.1.-). Catalysed by 3-oxoacyl-[acyl-carrier protein] reductase: MJO58_01010, MJO58_02350, MJO58_04085, MJO58_06475, MJO58_15755, fabG, MJO58_20305, MJO58_25025; fatty acid synthase, bacteria type: MJO58_19460.
Step 7: (3R)-3-Hydroxyhexanoyl-[acyl-carrier protein] => trans-Hex-2-enoyl-[acp]. (3R)-3-Hydroxyhexanoyl-[acyl-carrier protein] <=> trans-Hex-2-enoyl-[acp] + H2O (R04954, EC 2.3.1.-). Catalysed by fatty acid synthase, bacteria type: MJO58_19460.
Step 8: trans-Hex-2-enoyl-[acp] => Hexanoyl-[acp]. Hexanoyl-[acp] + NAD+ <=> trans-Hex-2-enoyl-[acp] + NADH + H+ (R04955, EC 1.3.1.9, 2.3.1.-). Catalysed by enoyl-[acyl-carrier protein] reductase II: MJO58_14525; fatty acid synthase, bacteria type: MJO58_19460.
Step 9: Hexanoyl-[acp] + Malonyl-[acyl-carrier protein] => 3-Oxooctanoyl-[acp]. Hexanoyl-[acp] + Malonyl-[acyl-carrier protein] <=> 3-Oxooctanoyl-[acp] + CO2 + Acyl-carrier protein (R04957, EC 2.3.1.-). Catalysed by fatty acid synthase, bacteria type: MJO58_19460.
Step 10: 3-Oxooctanoyl-[acp] => (3R)-3-Hydroxyoctanoyl-[acyl-carrier protein]. (3R)-3-Hydroxyoctanoyl-[acyl-carrier protein] + NADP+ <=> 3-Oxooctanoyl-[acp] + NADPH + H+ (R04536, EC 1.1.1.100, 2.3.1.-). Catalysed by 3-oxoacyl-[acyl-carrier protein] reductase: MJO58_01010, MJO58_02350, MJO58_04085, MJO58_06475, MJO58_15755, fabG, MJO58_20305, MJO58_25025; fatty acid synthase, bacteria type: MJO58_19460.
Step 11: (3R)-3-Hydroxyoctanoyl-[acyl-carrier protein] => trans-Oct-2-enoyl-[acp]. (3R)-3-Hydroxyoctanoyl-[acyl-carrier protein] <=> trans-Oct-2-enoyl-[acp] + H2O (R04537, EC 2.3.1.-). Catalysed by fatty acid synthase, bacteria type: MJO58_19460.
Step 12: trans-Oct-2-enoyl-[acp] => Octanoyl-[acp]. Octanoyl-[acp] + NAD+ <=> trans-Oct-2-enoyl-[acp] + NADH + H+ (R04958, EC 1.3.1.9, 2.3.1.-). Catalysed by enoyl-[acyl-carrier protein] reductase II: MJO58_14525; fatty acid synthase, bacteria type: MJO58_19460.
Step 13: Octanoyl-[acp] + Malonyl-[acyl-carrier protein] => 3-Oxodecanoyl-[acp]. Octanoyl-[acp] + Malonyl-[acyl-carrier protein] <=> 3-Oxodecanoyl-[acp] + CO2 + Acyl-carrier protein (R04960, EC 2.3.1.-). Catalysed by fatty acid synthase, bacteria type: MJO58_19460.
Step 14: 3-Oxodecanoyl-[acp] => (3R)-3-Hydroxydecanoyl-[acyl-carrier protein]. (3R)-3-Hydroxydecanoyl-[acyl-carrier protein] + NADP+ <=> 3-Oxodecanoyl-[acp] + NADPH (R04534, EC 1.1.1.100, 2.3.1.-). Catalysed by 3-oxoacyl-[acyl-carrier protein] reductase: MJO58_01010, MJO58_02350, MJO58_04085, MJO58_06475, MJO58_15755, fabG, MJO58_20305, MJO58_25025; fatty acid synthase, bacteria type: MJO58_19460.
Step 15: (3R)-3-Hydroxydecanoyl-[acyl-carrier protein] => trans-Dec-2-enoyl-[acp]. (3R)-3-Hydroxydecanoyl-[acyl-carrier protein] <=> trans-Dec-2-enoyl-[acp] + H2O (R04535, EC 2.3.1.-). Catalysed by fatty acid synthase, bacteria type: MJO58_19460.
Step 16: trans-Dec-2-enoyl-[acp] => Decanoyl-[acp]. Decanoyl-[acp] + NAD+ <=> trans-Dec-2-enoyl-[acp] + NADH + H+ (R04961, EC 1.3.1.9, 2.3.1.-). Catalysed by enoyl-[acyl-carrier protein] reductase II: MJO58_14525; fatty acid synthase, bacteria type: MJO58_19460.
Step 17: Decanoyl-[acp] + Malonyl-[acyl-carrier protein] => 3-Oxododecanoyl-[acp]. Decanoyl-[acp] + Malonyl-[acyl-carrier protein] <=> 3-Oxododecanoyl-[acp] + CO2 + Acyl-carrier protein (R04963, EC 2.3.1.-). Catalysed by fatty acid synthase, bacteria type: MJO58_19460.
Step 18: 3-Oxododecanoyl-[acp] => (3R)-3-Hydroxydodecanoyl-[acyl-carrier protein]. (3R)-3-Hydroxydodecanoyl-[acyl-carrier protein] + NADP+ <=> 3-Oxododecanoyl-[acp] + NADPH + H+ (R04964, EC 1.1.1.100, 2.3.1.-). Catalysed by 3-oxoacyl-[acyl-carrier protein] reductase: MJO58_01010, MJO58_02350, MJO58_04085, MJO58_06475, MJO58_15755, fabG, MJO58_20305, MJO58_25025; fatty acid synthase, bacteria type: MJO58_19460.
Step 19: (3R)-3-Hydroxydodecanoyl-[acyl-carrier protein] => trans-Dodec-2-enoyl-[acp]. (3R)-3-Hydroxydodecanoyl-[acyl-carrier protein] <=> trans-Dodec-2-enoyl-[acp] + H2O (R04965, EC 2.3.1.-). Catalysed by fatty acid synthase, bacteria type: MJO58_19460.
Step 20: trans-Dodec-2-enoyl-[acp] => Dodecanoyl-[acyl-carrier protein]. Dodecanoyl-[acyl-carrier protein] + NAD+ <=> trans-Dodec-2-enoyl-[acp] + NADH + H+ (R04724, EC 1.3.1.9, 2.3.1.-). Catalysed by enoyl-[acyl-carrier protein] reductase II: MJO58_14525; fatty acid synthase, bacteria type: MJO58_19460.
Step 21: Dodecanoyl-[acyl-carrier protein] + Malonyl-[acyl-carrier protein] => 3-Oxotetradecanoyl-[acp]. Dodecanoyl-[acyl-carrier protein] + Malonyl-[acyl-carrier protein] <=> 3-Oxotetradecanoyl-[acp] + CO2 + Acyl-carrier protein (R04726, EC 2.3.1.-). Catalysed by fatty acid synthase, bacteria type: MJO58_19460.
Step 22: 3-Oxotetradecanoyl-[acp] => (3R)-3-Hydroxytetradecanoyl-[acyl-carrier protein]. (3R)-3-Hydroxytetradecanoyl-[acyl-carrier protein] + NADP+ <=> 3-Oxotetradecanoyl-[acp] + NADPH + H+ (R04566, EC 1.1.1.100, 2.3.1.-). Catalysed by 3-oxoacyl-[acyl-carrier protein] reductase: MJO58_01010, MJO58_02350, MJO58_04085, MJO58_06475, MJO58_15755, fabG, MJO58_20305, MJO58_25025; fatty acid synthase, bacteria type: MJO58_19460.
Step 23: (3R)-3-Hydroxytetradecanoyl-[acyl-carrier protein] => trans-Tetradec-2-enoyl-[acp]. (3R)-3-Hydroxytetradecanoyl-[acyl-carrier protein] <=> trans-Tetradec-2-enoyl-[acp] + H2O (R04568, EC 2.3.1.-). Catalysed by fatty acid synthase, bacteria type: MJO58_19460.
Step 24: trans-Tetradec-2-enoyl-[acp] => Tetradecanoyl-[acp]. Tetradecanoyl-[acp] + NAD+ <=> trans-Tetradec-2-enoyl-[acp] + NADH + H+ (R04966, EC 1.3.1.9, 2.3.1.-). Catalysed by enoyl-[acyl-carrier protein] reductase II: MJO58_14525; fatty acid synthase, bacteria type: MJO58_19460.
Step 25: Tetradecanoyl-[acp] + Malonyl-[acyl-carrier protein] => 3-Oxohexadecanoyl-[acp]. Tetradecanoyl-[acp] + Malonyl-[acyl-carrier protein] <=> 3-Oxohexadecanoyl-[acp] + CO2 + Acyl-carrier protein (R04968, EC 2.3.1.-). Catalysed by fatty acid synthase, bacteria type: MJO58_19460.
Step 26: 3-Oxohexadecanoyl-[acp] => (3R)-3-Hydroxypalmitoyl-[acyl-carrier protein]. (3R)-3-Hydroxypalmitoyl-[acyl-carrier protein] + NADP+ <=> 3-Oxohexadecanoyl-[acp] + NADPH + H+ (R04543, EC 1.1.1.100, 2.3.1.-). Catalysed by 3-oxoacyl-[acyl-carrier protein] reductase: MJO58_01010, MJO58_02350, MJO58_04085, MJO58_06475, MJO58_15755, fabG, MJO58_20305, MJO58_25025; fatty acid synthase, bacteria type: MJO58_19460.
Step 27: (3R)-3-Hydroxypalmitoyl-[acyl-carrier protein] => trans-Hexadec-2-enoyl-[acp]. (3R)-3-Hydroxypalmitoyl-[acyl-carrier protein] <=> trans-Hexadec-2-enoyl-[acp] + H2O (R04544, EC 2.3.1.-). Catalysed by fatty acid synthase, bacteria type: MJO58_19460.
Step 28: trans-Hexadec-2-enoyl-[acp] => Hexadecanoyl-[acp]. Hexadecanoyl-[acp] + NAD+ <=> trans-Hexadec-2-enoyl-[acp] + NADH + H+ (R04969, EC 1.3.1.9, 2.3.1.-). Catalysed by enoyl-[acyl-carrier protein] reductase II: MJO58_14525; fatty acid synthase, bacteria type: MJO58_19460.

## beta-Oxidation (module M00087, complete in this genome)
Step 1: Palmitoyl-CoA => trans-Hexadec-2-enoyl-CoA. Palmitoyl-CoA + FAD <=> trans-Hexadec-2-enoyl-CoA + FADH2 (R01279, EC 1.3.3.6, 1.3.8.7, 1.3.8.8). Catalysed by acyl-CoA oxidase: MJO58_18195; acyl-CoA dehydrogenase: MJO58_00220, MJO58_00795, MJO58_01515, MJO58_01685, MJO58_02280, MJO58_07140, MJO58_07200, MJO58_07840, MJO58_12960, MJO58_15385, MJO58_22725, MJO58_23690, MJO58_26530; long-chain-acyl-CoA dehydrogenase: MJO58_09800, MJO58_17320.
Step 2: trans-Hexadec-2-enoyl-CoA <=> (S)-3-Hydroxyhexadecanoyl-CoA. (S)-3-Hydroxyhexadecanoyl-CoA <=> trans-Hexadec-2-enoyl-CoA + H2O (R04738, EC 4.2.1.17). Catalysed by enoyl-CoA hydratase: MJO58_11400, MJO58_19255, MJO58_21590; 3-hydroxyacyl-CoA dehydrogenase / enoyl-CoA hydratase / 3-hydroxybutyryl-CoA epimerase: MJO58_23340.
Step 3: (S)-3-Hydroxyhexadecanoyl-CoA <=> 3-Oxopalmitoyl-CoA. (S)-3-Hydroxyhexadecanoyl-CoA + NAD+ <=> 3-Oxopalmitoyl-CoA + NADH + H+ (R04737, EC 1.1.1.35). Catalysed by 3-hydroxyacyl-CoA dehydrogenase / enoyl-CoA hydratase / 3-hydroxybutyryl-CoA epimerase: MJO58_23340.
Step 4: 3-Oxopalmitoyl-CoA <=> Tetradecanoyl-CoA + Acetyl-CoA. Tetradecanoyl-CoA + Acetyl-CoA <=> CoA + 3-Oxopalmitoyl-CoA (R03991, EC 2.3.1.16). Catalysed by acetyl-CoA acyltransferase: MJO58_24955, MJO58_25015, MJO58_06420, MJO58_09445, MJO58_21185, MJO58_23680.
Step 5: Tetradecanoyl-CoA => trans-Tetradec-2-enoyl-CoA. Tetradecanoyl-CoA + FAD <=> trans-Tetradec-2-enoyl-CoA + FADH2 (R03990, EC 1.3.3.6, 1.3.8.7, 1.3.8.8). Catalysed by acyl-CoA oxidase: MJO58_18195; acyl-CoA dehydrogenase: MJO58_00220, MJO58_00795, MJO58_01515, MJO58_01685, MJO58_02280, MJO58_07140, MJO58_07200, MJO58_07840, MJO58_12960, MJO58_15385, MJO58_22725, MJO58_23690, MJO58_26530; long-chain-acyl-CoA dehydrogenase: MJO58_09800, MJO58_17320.
Step 6: trans-Tetradec-2-enoyl-CoA <=> (S)-3-Hydroxytetradecanoyl-CoA. (S)-3-Hydroxytetradecanoyl-CoA <=> trans-Tetradec-2-enoyl-CoA + H2O (R04740, EC 4.2.1.17). Catalysed by enoyl-CoA hydratase: MJO58_11400, MJO58_19255, MJO58_21590; 3-hydroxyacyl-CoA dehydrogenase / enoyl-CoA hydratase / 3-hydroxybutyryl-CoA epimerase: MJO58_23340.
Step 7: (S)-3-Hydroxytetradecanoyl-CoA <=> 3-Oxotetradecanoyl-CoA. (S)-3-Hydroxytetradecanoyl-CoA + NAD+ <=> 3-Oxotetradecanoyl-CoA + NADH (R04739, EC 1.1.1.35). Catalysed by 3-hydroxyacyl-CoA dehydrogenase / enoyl-CoA hydratase / 3-hydroxybutyryl-CoA epimerase: MJO58_23340.
Step 8: 3-Oxotetradecanoyl-CoA <=> Lauroyl-CoA + Acetyl-CoA. Lauroyl-CoA + Acetyl-CoA <=> CoA + 3-Oxotetradecanoyl-CoA (R03858, EC 2.3.1.16). Catalysed by acetyl-CoA acyltransferase: MJO58_24955, MJO58_25015, MJO58_06420, MJO58_09445, MJO58_21185, MJO58_23680.
Step 9: Lauroyl-CoA => 2-trans-Dodecenoyl-CoA. Lauroyl-CoA + FAD <=> 2-trans-Dodecenoyl-CoA + FADH2 (R03857, EC 1.3.3.6, 1.3.8.7, 1.3.8.8). Catalysed by acyl-CoA oxidase: MJO58_18195; acyl-CoA dehydrogenase: MJO58_00220, MJO58_00795, MJO58_01515, MJO58_01685, MJO58_02280, MJO58_07140, MJO58_07200, MJO58_07840, MJO58_12960, MJO58_15385, MJO58_22725, MJO58_23690, MJO58_26530; long-chain-acyl-CoA dehydrogenase: MJO58_09800, MJO58_17320.
Step 10: 2-trans-Dodecenoyl-CoA <=> (S)-3-Hydroxydodecanoyl-CoA. (S)-3-Hydroxydodecanoyl-CoA <=> 2-trans-Dodecenoyl-CoA + H2O (R04170, EC 4.2.1.17). Catalysed by enoyl-CoA hydratase: MJO58_11400, MJO58_19255, MJO58_21590; 3-hydroxyacyl-CoA dehydrogenase / enoyl-CoA hydratase / 3-hydroxybutyryl-CoA epimerase: MJO58_23340.
Step 11: (S)-3-Hydroxydodecanoyl-CoA <=> 3-Oxododecanoyl-CoA. (S)-3-Hydroxydodecanoyl-CoA + NAD+ <=> 3-Oxododecanoyl-CoA + NADH + H+ (R04741, EC 1.1.1.35). Catalysed by 3-hydroxyacyl-CoA dehydrogenase / enoyl-CoA hydratase / 3-hydroxybutyryl-CoA epimerase: MJO58_23340.
Step 12: 3-Oxododecanoyl-CoA <=> Decanoyl-CoA + Acetyl-CoA. Decanoyl-CoA + Acetyl-CoA <=> CoA + 3-Oxododecanoyl-CoA (R04742, EC 2.3.1.16). Catalysed by acetyl-CoA acyltransferase: MJO58_24955, MJO58_25015, MJO58_06420, MJO58_09445, MJO58_21185, MJO58_23680.
Step 13: Decanoyl-CoA => trans-Dec-2-enoyl-CoA. Decanoyl-CoA + FAD <=> trans-Dec-2-enoyl-CoA + FADH2 (R04754, EC 1.3.3.6, 1.3.8.7, 1.3.8.8). Catalysed by acyl-CoA oxidase: MJO58_18195; acyl-CoA dehydrogenase: MJO58_00220, MJO58_00795, MJO58_01515, MJO58_01685, MJO58_02280, MJO58_07140, MJO58_07200, MJO58_07840, MJO58_12960, MJO58_15385, MJO58_22725, MJO58_23690, MJO58_26530; long-chain-acyl-CoA dehydrogenase: MJO58_09800, MJO58_17320.
Step 14: trans-Dec-2-enoyl-CoA <=> (S)-Hydroxydecanoyl-CoA. (S)-Hydroxydecanoyl-CoA <=> trans-Dec-2-enoyl-CoA + H2O (R04744, EC 4.2.1.17). Catalysed by enoyl-CoA hydratase: MJO58_11400, MJO58_19255, MJO58_21590; 3-hydroxyacyl-CoA dehydrogenase / enoyl-CoA hydratase / 3-hydroxybutyryl-CoA epimerase: MJO58_23340.
Step 15: (S)-Hydroxydecanoyl-CoA <=> 3-Oxodecanoyl-CoA. Reaction R04743. No gene is listed for this step.
Step 16: 3-Oxodecanoyl-CoA <=> Octanoyl-CoA + Acetyl-CoA. Octanoyl-CoA + Acetyl-CoA <=> CoA + 3-Oxodecanoyl-CoA (R03778, EC 2.3.1.16). Catalysed by acetyl-CoA acyltransferase: MJO58_24955, MJO58_25015, MJO58_06420, MJO58_09445, MJO58_21185, MJO58_23680.
Step 17: Octanoyl-CoA => trans-Oct-2-enoyl-CoA. Octanoyl-CoA + FAD <=> trans-Oct-2-enoyl-CoA + FADH2 (R03777, EC 1.3.3.6, 1.3.8.7, 1.3.8.8). Catalysed by acyl-CoA oxidase: MJO58_18195; acyl-CoA dehydrogenase: MJO58_00220, MJO58_00795, MJO58_01515, MJO58_01685, MJO58_02280, MJO58_07140, MJO58_07200, MJO58_07840, MJO58_12960, MJO58_15385, MJO58_22725, MJO58_23690, MJO58_26530; long-chain-acyl-CoA dehydrogenase: MJO58_09800, MJO58_17320.
Step 18: trans-Oct-2-enoyl-CoA <=> (S)-3-Hydroxyoctanoyl-CoA. (S)-3-Hydroxyoctanoyl-CoA <=> trans-Oct-2-enoyl-CoA + H2O (R04746, EC 4.2.1.17). Catalysed by enoyl-CoA hydratase: MJO58_11400, MJO58_19255, MJO58_21590; 3-hydroxyacyl-CoA dehydrogenase / enoyl-CoA hydratase / 3-hydroxybutyryl-CoA epimerase: MJO58_23340.
Step 19: (S)-3-Hydroxyoctanoyl-CoA <=> 3-Oxooctanoyl-CoA. (S)-3-Hydroxyoctanoyl-CoA + NAD+ <=> 3-Oxooctanoyl-CoA + NADH + H+ (R04745, EC 1.1.1.35). Catalysed by 3-hydroxyacyl-CoA dehydrogenase / enoyl-CoA hydratase / 3-hydroxybutyryl-CoA epimerase: MJO58_23340.
Step 20: 3-Oxooctanoyl-CoA <=> Hexanoyl-CoA + Acetyl-CoA. Hexanoyl-CoA + Acetyl-CoA <=> CoA + 3-Oxooctanoyl-CoA (R04747, EC 2.3.1.16). Catalysed by acetyl-CoA acyltransferase: MJO58_24955, MJO58_25015, MJO58_06420, MJO58_09445, MJO58_21185, MJO58_23680.
Step 21: Hexanoyl-CoA => trans-Hex-2-enoyl-CoA. Hexanoyl-CoA + FAD <=> trans-Hex-2-enoyl-CoA + FADH2 (R04751, EC 1.3.3.6, 1.3.8.7, 1.3.8.8). Catalysed by acyl-CoA oxidase: MJO58_18195; acyl-CoA dehydrogenase: MJO58_00220, MJO58_00795, MJO58_01515, MJO58_01685, MJO58_02280, MJO58_07140, MJO58_07200, MJO58_07840, MJO58_12960, MJO58_15385, MJO58_22725, MJO58_23690, MJO58_26530; long-chain-acyl-CoA dehydrogenase: MJO58_09800, MJO58_17320.
Step 22: trans-Hex-2-enoyl-CoA <=> (S)-Hydroxyhexanoyl-CoA. (S)-Hydroxyhexanoyl-CoA <=> trans-Hex-2-enoyl-CoA + H2O (R04749, EC 4.2.1.17). Catalysed by enoyl-CoA hydratase: MJO58_11400, MJO58_19255, MJO58_21590; 3-hydroxyacyl-CoA dehydrogenase / enoyl-CoA hydratase / 3-hydroxybutyryl-CoA epimerase: MJO58_23340.
Step 23: (S)-Hydroxyhexanoyl-CoA <=> 3-Oxohexanoyl-CoA. (S)-Hydroxyhexanoyl-CoA + NAD+ <=> 3-Oxohexanoyl-CoA + NADH + H+ (R04748, EC 1.1.1.35). Catalysed by 3-hydroxyacyl-CoA dehydrogenase / enoyl-CoA hydratase / 3-hydroxybutyryl-CoA epimerase: MJO58_23340.
Step 24: 3-Oxohexanoyl-CoA <=> Butanoyl-CoA + Acetyl-CoA. Acetyl-CoA + Butanoyl-CoA <=> CoA + 3-Oxohexanoyl-CoA (R01177, EC 2.3.1.16, 2.3.1.9). Catalysed by acetyl-CoA C-acetyltransferase: MJO58_02355, MJO58_07855, MJO58_13130, MJO58_13890, MJO58_17595, MJO58_19895, MJO58_20050, MJO58_21575, MJO58_22800, MJO58_23065, MJO58_23345, MJO58_23905, MJO58_24840, MJO58_24955, MJO58_25015; acetyl-CoA acyltransferase: MJO58_24955, MJO58_25015, MJO58_06420, MJO58_09445, MJO58_21185, MJO58_23680.
Step 25: Butanoyl-CoA <=> Crotonoyl-CoA. Butanoyl-CoA + FAD <=> FADH2 + Crotonoyl-CoA (R01175, EC 1.3.3.6, 1.3.8.7). Catalysed by acyl-CoA oxidase: MJO58_18195; acyl-CoA dehydrogenase: MJO58_00220, MJO58_00795, MJO58_01515, MJO58_01685, MJO58_02280, MJO58_07140, MJO58_07200, MJO58_07840, MJO58_12960, MJO58_15385, MJO58_22725, MJO58_23690, MJO58_26530.
Step 26: Crotonoyl-CoA <=> (S)-3-Hydroxybutanoyl-CoA. (S)-3-Hydroxybutanoyl-CoA <=> Crotonoyl-CoA + H2O (R03026, EC 4.2.1.17). Catalysed by enoyl-CoA hydratase: MJO58_11400, MJO58_19255, MJO58_21590; 3-hydroxyacyl-CoA dehydrogenase / enoyl-CoA hydratase / 3-hydroxybutyryl-CoA epimerase: MJO58_23340.
Step 27: (S)-3-Hydroxybutanoyl-CoA <=> Acetoacetyl-CoA. (S)-3-Hydroxybutanoyl-CoA + NAD+ <=> Acetoacetyl-CoA + NADH + H+ (R01975, EC 1.1.1.35). Catalysed by 3-hydroxyacyl-CoA dehydrogenase / enoyl-CoA hydratase / 3-hydroxybutyryl-CoA epimerase: MJO58_23340.
Step 28: Acetoacetyl-CoA <=> Acetyl-CoA. 2 Acetyl-CoA <=> CoA + Acetoacetyl-CoA (R00238, EC 2.3.1.16, 2.3.1.9). Catalysed by acetyl-CoA C-acetyltransferase: MJO58_02355, MJO58_07855, MJO58_13130, MJO58_13890, MJO58_17595, MJO58_19895, MJO58_20050, MJO58_21575, MJO58_22800, MJO58_23065, MJO58_23345, MJO58_23905, MJO58_24840, MJO58_24955, MJO58_25015; acetyl-CoA acyltransferase: MJO58_24955, MJO58_25015, MJO58_06420, MJO58_09445, MJO58_21185, MJO58_23680.

## Fatty acid biosynthesis, initiation (module M00082, complete in this genome)
Step 1: Acetyl-CoA => Malonyl-CoA. ATP + Acetyl-CoA + HCO3- <=> ADP + Orthophosphate + Malonyl-CoA (R00742, EC 6.4.1.2). Catalysed by acetyl-CoA carboxylase biotin carboxyl carrier protein: MJO58_06560; acetyl-CoA/propionyl-CoA/long-chain acyl-CoA carboxylase, biotin carboxylase, biotin carboxyl carrier protein: MJO58_06065; acetyl-CoA/propionyl-CoA carboxylase carboxyl transferase subunit: MJO58_16840.
Step 2: Malonyl-CoA => Malonyl-[acyl-carrier protein]. Malonyl-CoA + Acyl-carrier protein <=> CoA + Malonyl-[acyl-carrier protein] (R01626, EC 2.3.1.39, 2.3.1.-). Catalysed by [acyl-carrier-protein] S-malonyltransferase: MJO58_04525, MJO58_16820; fatty acid synthase, bacteria type: MJO58_19460.
Step 3: From the substrate of step 1: Acetyl-CoA => Acetyl-[acyl-carrier protein]. Acetyl-CoA + Acyl-carrier protein <=> CoA + Acetyl-[acyl-carrier protein] (R01624, EC 2.3.1.-). Catalysed by fatty acid synthase, bacteria type: MJO58_19460.
Step 4: Acetyl-[acyl-carrier protein] + Malonyl-[acyl-carrier protein] => Acetoacetyl-[acp]. Reaction R04355 (MJO58_19460), as in step 1 of module M00083.
  Alternative to steps 3-4: Acetyl-CoA + Malonyl-[acyl-carrier protein] => Acetoacetyl-[acp]. Acetyl-CoA + Malonyl-[acyl-carrier protein] <=> Acetoacetyl-[acp] + CoA + CO2 (R10707, EC 2.3.1.180). Catalysed by 3-oxoacyl-[acyl-carrier-protein] synthase III: MJO58_05055, MJO58_15185, MJO58_15190.

## Further reactions
  (6Z,9Z,12Z,15Z,18Z,21Z)-Tetracosahexaenoyl-CoA => (2E,6Z,9Z,12Z,15Z,18Z,21Z)-Tetracosaheptaenoyl-CoA. (6Z,9Z,12Z,15Z,18Z,21Z)-Tetracosahexaenoyl-CoA + Oxygen <=> (2E,6Z,9Z,12Z,15Z,18Z,21Z)-Tetracosaheptaenoyl-CoA + Hydrogen peroxide (R07934, EC 1.3.3.6). Catalysed by acyl-CoA oxidase: MJO58_18195.
  (6Z,9Z,12Z,15Z,18Z)-Tetracosapentaenoyl-CoA => (2E,6Z,9Z,12Z,15Z,18Z)-Tetracosahexaenoyl-CoA. (6Z,9Z,12Z,15Z,18Z)-Tetracosapentaenoyl-CoA + Oxygen <=> (2E,6Z,9Z,12Z,15Z,18Z)-Tetracosahexaenoyl-CoA + Hydrogen peroxide (R07950, EC 1.3.3.6). Catalysed by acyl-CoA oxidase: MJO58_18195.
  Hexadecanoic acid => Palmitoyl-CoA. ATP + Hexadecanoic acid + CoA <=> AMP + Palmitoyl-CoA + Diphosphate (R01280, EC 6.2.1.3). Catalysed by long-chain-fatty-acid---CoA ligase: MJO58_06520, MJO58_16390, MJO58_18050, MJO58_26260.
  Hexadecanoyl-[acp] => 3-Oxostearoyl-[acp]. Hexadecanoyl-[acp] + Malonyl-[acyl-carrier protein] <=> 3-Oxostearoyl-[acp] + Acyl-carrier protein + CO2 (R07762, EC 2.3.1.-). Catalysed by fatty acid synthase, bacteria type: MJO58_19460.
  3-Oxostearoyl-[acp] => (3R)-3-Hydroxyoctadecanoyl-[acyl-carrier protein]. 3-Oxostearoyl-[acp] + NADPH + H+ <=> (3R)-3-Hydroxyoctadecanoyl-[acyl-carrier protein] + NADP+ (R07763, EC 1.1.1.100, 2.3.1.-). Catalysed by 3-oxoacyl-[acyl-carrier protein] reductase: MJO58_01010, MJO58_02350, MJO58_04085, MJO58_06475, MJO58_15755, fabG, MJO58_20305, MJO58_25025; fatty acid synthase, bacteria type: MJO58_19460.
  (3R)-3-Hydroxyoctadecanoyl-[acyl-carrier protein] => (2E)-Octadecenoyl-[acp]. (3R)-3-Hydroxyoctadecanoyl-[acyl-carrier protein] <=> (2E)-Octadecenoyl-[acp] + H2O (R07764, EC 2.3.1.-). Catalysed by fatty acid synthase, bacteria type: MJO58_19460.
  (2E)-Octadecenoyl-[acp] => Octadecanoyl-[acyl-carrier protein]. (2E)-Octadecenoyl-[acp] + NADH + H+ <=> Octadecanoyl-[acyl-carrier protein] + NAD+ (R07765, EC 1.3.1.9, 2.3.1.-). Catalysed by enoyl-[acyl-carrier protein] reductase II: MJO58_14525; fatty acid synthase, bacteria type: MJO58_19460.
  Links Octadecanoyl-[acyl-carrier protein] and Oleoyl-[acyl-carrier protein]. Octadecanoyl-[acyl-carrier protein] + 2 Reduced ferredoxin + Oxygen + 2 H+ <=> Oleoyl-[acyl-carrier protein] + 2 Oxidized ferredoxin + 2 H2O (R03370, EC 1.14.19.2). Catalysed by acyl-[acyl-carrier protein] desaturase: MJO58_12640, MJO58_24120; acyl-[acyl-carrier protein] desaturase: MJO58_21490.
  Hexadecanoyl-[acp] => Palmitoyl-CoA. Hexadecanoyl-[acp] + CoA <=> Palmitoyl-CoA + Acyl-carrier protein (R10700, EC 2.3.1.-). Catalysed by fatty acid synthase, bacteria type: MJO58_19460.
  Links Stearoyl-CoA and Oleoyl-CoA. Stearoyl-CoA + NADPH + H+ + Oxygen <=> Oleoyl-CoA + NADP+ + 2 H2O (R12048, EC 1.14.19.-). Catalysed by NADPH-dependent stearoyl-CoA 9-desaturase: MJO58_01545, MJO58_06370, MJO58_12265, MJO58_12275, MJO58_19935; stearoyl-CoA 9-desaturase NADPH oxidoreductase: MJO58_01540, MJO58_06365, MJO58_19940.

## Modules complete in this genome
  beta-Oxidation, acyl-CoA synthesis (M00086)
  Fatty acid biosynthesis, initiation (M00082)
  Fatty acid biosynthesis, elongation (M00083)
  beta-Oxidation (M00087)

## Related pathways
  Citrate cycle (TCA cycle)
